Nitrogen metabolism - Arthrobacter sp. 'calajunan' LS16
KEGG pathway arl00910
Organism: Arthrobacter sp. 'calajunan' LS16 (Prokaryotes > Bacteria > Actinomycetota > Arthrobacter)
Derived from the reference map by orthology, which does not show that the pathway is active here.
Only part of this genome's gene assignments is listed here.
Class: Metabolism > Energy metabolism

The biological process of the nitrogen cycle is a complex interplay among different microorganisms catalyzing different reactions, where nitrogen is found in various oxidation states ranging from +5 in nitrate to -3 in ammonia. The core nitrogen cycle involves four reduction pathways and two oxidation pathways. Nitrogen fixation is the process of reducing atmospheric molecular nitrogen to ammonia, a biologically useful reduced form incorporated into amino acids and other vital compounds. The ability of fixing atmospheric nitrogen by the nitrogenase enzyme complex is present in restricted prokaryotes (diazotrophs). The other reduction pathways are assimilatory nitrate reduction and dissimilatory nitrate reduction both for conversion to ammonia, and denitrification. Denitrification is a respiration in which nitrate or nitrite is reduced as a terminal electron acceptor under low oxygen or anoxic conditions, producing gaseous nitrogen compounds (N2, NO and N2O) to the atmosphere. The two oxidation pathways are nitrification and anaerobic ammonium oxidation (anammox). Nitrification is the oxidation of ammonia (NH3) with oxygen into nitrite followed by the oxidation of nitrite into nitrate. The first step is performed by ammonia-oxidizing microorganisms (e.g., Nitrosomonas and Nitrosococcus) and the second step by nitrite-oxidizing microorganisms (e.g., Nitrobacter). Anammox is a biochemical process of oxidizing ammonium (NH4+) into dinitrogen gas (N2) using nitrite as an electron acceptor. It occurs in the anammoxosome, a membrane bound compartment inside the cytoplasm, of anammox bacteria (e.g., Planctomycetes).

Dissimilatory nitrate reduction, nitrate => ammonia (module M00530, complete in this genome):
Step 1: Nitrate => Nitrite. Nitrite + Acceptor + H2O <=> Nitrate + Reduced acceptor (R00798, EC 1.7.99.-). Catalysed by assimilatory nitrate reductase electron transfer subunit: AFL94_14745; nitrate reductase / nitrite oxidoreductase, alpha subunit: AFL94_02145; nitrate reductase / nitrite oxidoreductase, beta subunit: narY (AFL94_02140); assimilatory nitrate reductase catalytic subunit: AFL94_14740; nitrate reductase gamma subunit: AFL94_02130. Alternatively: Nitrate + Hydroquinone <=> Nitrite + Quinone + H2O (R09497, EC 1.7.5.1). Catalysed by nitrate reductase / nitrite oxidoreductase, alpha subunit: AFL94_02145; nitrate reductase / nitrite oxidoreductase, beta subunit: narY; nitrate reductase gamma subunit: AFL94_02130.
Step 2: Nitrite => Ammonia. Ammonia + 3 NAD+ + 2 H2O <=> Nitrite + 3 NADH + 3 H+ (R00787, EC 1.7.1.15). Catalysed by nitrite reductase (NADH) large subunit: AFL94_14755; nitrite reductase (NADH) small subunit: AFL94_14750.

Denitrification, nitrate => nitrogen (module M00529, partly present):
Step 1: Nitrate <=> Nitrite. Reaction R00798 (AFL94_14745, AFL94_02145, narY, AFL94_14740, AFL94_02130), as in step 1 of module M00530.
Step 2: Nitrite => Nitric oxide. Nitric oxide + H2O + Ferricytochrome c <=> Nitrite + Ferrocytochrome c + H+ (R00783, EC 1.7.2.1). Catalysed by nitrite reductase (NO-forming): AFL94_11085. Alternatively: Nitric oxide + H2O + Oxidized azurin <=> Nitrite + Reduced azurin + H+ (R00785, EC 1.7.2.1). Catalysed by nitrite reductase (NO-forming): AFL94_11085.
Step 3: Nitric oxide => Nitrous oxide. Reaction R00294.
Step 4: Nitrous oxide => Nitrogen. Reaction R02804.

Further reactions:
  Ammonia => L-Glutamine. ATP + L-Glutamate + Ammonia <=> ADP + Orthophosphate + L-Glutamine (R00253, EC 6.3.1.2). Catalysed by glutamine synthetase: AFL94_10780, AFL94_10805.
  L-Glutamate <=> Ammonia. L-Glutamate + NAD+ + H2O <=> 2-Oxoglutarate + Ammonia + NADH + H+ (R00243, EC 1.4.1.2). Catalysed by glutamate dehydrogenase: AFL94_10965.
  L-Glutamate <=> Ammonia. L-Glutamate + NADP+ + H2O <=> 2-Oxoglutarate + Ammonia + NADPH + H+ (R00248, EC 1.4.1.13, 1.4.1.4). Catalysed by glutamate dehydrogenase (NADP+): AFL94_12715; glutamate synthase (NADPH) large chain: AFL94_10280; glutamate synthase (NADPH) small chain: gltD (AFL94_10275).
  L-Glutamine => L-Glutamate. 2 L-Glutamate + NADP+ <=> L-Glutamine + 2-Oxoglutarate + NADPH + H+ (R00114, EC 1.4.1.13). Catalysed by glutamate synthase (NADPH) large chain: AFL94_10280; glutamate synthase (NADPH) small chain: gltD.
  CO2 => HCO3-. HCO3- + H+ <=> CO2 + H2O (R10092, EC 4.2.1.1). Catalysed by carbonic anhydrase: AFL94_03630.
  2-Nitropropane => Nitrite. Ethylnitronate + Oxygen + Reduced FMN <=> Acetaldehyde + Nitrite + FMN + H2O (R00025, EC 1.13.12.16). Catalysed by nitronate monooxygenase: AFL94_00435.
  Nitroalkane => Nitrite. Nitroalkane + H2O + Oxygen <=> Aldehyde + Nitrite + Hydrogen peroxide (R10388, EC 1.7.3.1). Catalysed by nitroalkane oxidase: AFL94_04845.
  Nitroalkane => Nitrite. Nitroalkane + H2O + Oxygen <=> Ketone + Nitrite + Hydrogen peroxide (R10389, EC 1.7.3.1). Catalysed by nitroalkane oxidase: AFL94_04845.

Modules complete in this genome:
  Dissimilatory nitrate reduction, nitrate => ammonia (M00530)
